One subsystem of iBsu1103 (opencobra/m_model_collection), a genome-scale metabolic model of an organism or community that the file does not name: 3 reactions and 3 genes.
The model file names no subsystems; reactions are grouped by the subsystem or pathway that their identifiers have in BiGG, VMH, KEGG or MetaCyc, so a group may be only a fragment of its pathway.

1. L-Glutamate racemase, EC 5.1.1.3
   L-Glutamate ⇌ D-Glutamate  (cytosol)
   Genes: peg.2842 [peg_DOT_2842]

2. UDP-N-acetylmuramoyl-L-alanine:D-glutamate ligase(ADP-forming), EC 6.3.2.9
   ATP + D-Glutamate + UDP-N-acetylmuramoyl-L-alanine → UDP-N-acetylmuramoyl-L-alanyl-D-glutamate + H+ + Phosphate + ADP  (cytosol)
   Genes: peg.1522 [peg_DOT_1522]

3. UDP-N-acetylmuramate:L-alanine ligase (ADP-forming), EC 6.3.2.8
   ATP + UDP-MurNAc + L-Alanine → UDP-N-acetylmuramoyl-L-alanine + H+ + Phosphate + ADP  (cytosol)
   Genes: peg.2982 [peg_DOT_2982]

Genes: peg.2842, peg.2982, peg.1522

Subsystem: D-Glutamine and D-glutamate metabolism